A KEGG organism pathway
Organism: Microtus oregoni (creeping vole) (Eukaryotes > Animals > Mammals > Rodents) (part 8 of 14)
Projected from a reference pathway through KEGG orthologs, so not all of it need apply to this organism.

Further reactions:
  2-Methylpropanoyl-CoA <=> [Dihydrolipoyllysine-residue (2-methylpropanoyl)transferase] S-(2-methylpropanoyl)dihydrolipoyllysine. 2-Methylpropanoyl-CoA + Enzyme N6-(dihydrolipoyl)lysine <=> CoA + [Dihydrolipoyllysine-residue (2-methylpropanoyl)transferase] S-(2-methylpropanoyl)dihydrolipoyllysine (R02662, EC 2.3.1.168). Catalysed by 2-oxoisovalerate dehydrogenase E2 component (dihydrolipoyl transacylase): Dbt.
  (9Z,12Z,15Z)-Octadecatrienoic acid <=> Phosphatidylcholine. Phosphatidylcholine + H2O <=> 1-Acyl-sn-glycero-3-phosphocholine + (9Z,12Z,15Z)-Octadecatrienoic acid (R07859, EC 3.1.1.4). Catalysed by secretory phospholipase A2: 121444849, Pla2g2c (121448610); phospholipase B1, membrane-associated: Plb1 (121432920); cytosolic phospholipase A2: Pla2g4c (121449910), Pla2g4a (121455158), 121465529, Pla2g4f (121465746), Pla2g4d (121465816), Pla2g4e (121465889); calcium-independent phospholipase A2: Pla2g6 (121461167); HRAS-like suppressor 3: 121454197.
  Phosphatidylcholine <=> Phosphatidate. Phosphatidylcholine + H2O <=> Phosphatidate + Choline (R01310, EC 3.1.4.4). Catalysed by phospholipase D1/2: Pld1 (121452721), Pld2 (121456999); phospholipase D3/4: Pld4 (121434283), Pld3 (121449125).
  Phosphatidylcholine <=> Phosphatidylserine. Phosphatidylcholine + L-Serine <=> Phosphatidylserine + Choline (R07377). Catalysed by phosphatidylserine synthase 1: Ptdss1 (121437612).
  (9Z,12Z,15Z)-Octadecatrienoic acid <=> Phosphatidylcholine. Phosphatidylcholine + H2O <=> 2-Acyl-sn-glycero-3-phosphocholine + (9Z,12Z,15Z)-Octadecatrienoic acid (R07860, EC 3.1.1.32). Catalysed by HRAS-like suppressor 3: 121454197.
  Phenylpyruvate <=> 2-Hydroxyphenylacetate. Phenylpyruvate + Oxygen <=> 2-Hydroxyphenylacetate + CO2 (R01372, EC 1.13.11.27). Catalysed by 4-hydroxyphenylpyruvate dioxygenase: Hpd.
  Phenylpyruvate <=> 2-Hydroxy-3-phenylpropenoate (R01378, EC 5.3.2.1). Catalysed by phenylpyruvate tautomerase: Mif (121435538), 121441375, 121445616, 121456074, 121461975.
  L-Phenylalanine <=> Phenylpyruvate. L-Phenylalanine + H2O + Oxygen <=> Phenylpyruvate + Ammonia + Hydrogen peroxide (R00689, EC 1.4.3.2). Catalysed by L-amino-acid oxidase: 121442718, 121444808, 121447825, 121456358, Il4i1.
  Phenylacetic acid <=> Phenylacetaldehyde. Phenylacetaldehyde + NAD+ + H2O <=> Phenylacetic acid + NADH + H+ (R02536, EC 1.2.1.5). Catalysed by aldehyde dehydrogenase (NAD(P)+): 121453982, Aldh3b1, 121454501, Aldh3a1.
  Phenylacetic acid <=> Phenylacetaldehyde. Phenylacetaldehyde + NADP+ + H2O <=> Phenylacetic acid + NADPH + H+ (R02537, EC 1.2.1.5). Catalysed by aldehyde dehydrogenase (NAD(P)+): 121453982, Aldh3b1, 121454501, Aldh3a1.
  3-Fumarylpyruvate <=> Fumarate + Pyruvate. 3-Fumarylpyruvate + H2O <=> Fumarate + Pyruvate (R01085, EC 3.7.1.5). Catalysed by acylpyruvate hydrolase: 121443960, Fahd1 (121463819).
  Gentisate aldehyde <=> 2,5-Dihydroxybenzoate. 2,5-Dihydroxybenzoate + Hydrogen peroxide <=> Gentisate aldehyde + Oxygen + H2O (R02657, EC 1.2.3.1). Catalysed by aldehyde oxidase: 121444847, 121444853, 121444857, 121458912, 121458936, 121458975.
  L-Phenylalanine <=> Phenethylamine. L-Phenylalanine <=> Phenethylamine + CO2 (R00699, EC 4.1.1.28). Catalysed by aromatic-L-amino-acid/L-tryptophan decarboxylase: Ddc.
  L-Phenylalanine <=> L-Tyrosine. Tetrahydrobiopterin + L-Phenylalanine + Oxygen <=> Dihydrobiopterin + L-Tyrosine + H2O (R01795, EC 1.14.16.1). Catalysed by phenylalanine-4-hydroxylase: Pah (121460508).
  L-Tyrosine + 3,4-Dihydroxy-L-phenylalanine <=> Dopaquinone. 3,4-Dihydroxy-L-phenylalanine + L-Tyrosine + Oxygen <=> Dopaquinone + 3,4-Dihydroxy-L-phenylalanine + H2O (R02078, EC 1.14.18.1). Catalysed by tyrosinase: Tyr.
  3-(4-Hydroxyphenyl)pyruvate <=> 2-Hydroxy-3-(4-hydroxyphenyl)propenoate (R03342, EC 5.3.2.1). Catalysed by phenylpyruvate tautomerase: Mif, 121441375, 121445616, 121456074, 121461975.
  4-Hydroxyphenylacetaldehyde <=> 4-Hydroxyphenylacetate. 4-Hydroxyphenylacetaldehyde + NAD+ + H2O <=> 4-Hydroxyphenylacetate + NADH + H+ (R02695, EC 1.2.1.5). Catalysed by aldehyde dehydrogenase (NAD(P)+): 121453982, Aldh3b1, 121454501, Aldh3a1.
  4-Hydroxyphenylacetaldehyde <=> 4-Hydroxyphenylacetate. 4-Hydroxyphenylacetaldehyde + NADP+ + H2O <=> 4-Hydroxyphenylacetate + NADPH + H+ (R02697, EC 1.2.1.5). Catalysed by aldehyde dehydrogenase (NAD(P)+): 121453982, Aldh3b1, 121454501, Aldh3a1.
  Mandelonitrile <=> Prunasin. Prunasin + H2O <=> Mandelonitrile + D-Glucose (R02558, EC 3.2.1.21). Catalysed by beta-glucosidase: 121442289.
  Prunasin <=> Amygdalin. Prunasin + D-Glucose <=> Amygdalin + H2O (R02985, EC 3.2.1.21). Catalysed by beta-glucosidase: 121442289.
  Quercetin <=> Isoquercitrin. Isoquercitrin + H2O <=> Quercetin + beta-D-Glucose (R13065, EC 3.2.1.21). Catalysed by beta-glucosidase: 121442289.
  4-Coumaryl alcohol <=> p-Hydroxyphenyl lignin (R04007, EC 1.11.1.7). Catalysed by peroxiredoxin 6: Prdx6 (121455291).
  Coniferyl alcohol <=> Guaiacyl lignin (R02596, EC 1.11.1.7). Catalysed by peroxiredoxin 6: Prdx6.
  Sinapyl alcohol <=> Syringyl lignin (R03919, EC 1.11.1.7). Catalysed by peroxiredoxin 6: Prdx6.
  cis-Aconitate <=> Itaconate. cis-Aconitate <=> Itaconate + CO2 (R02243, EC 4.1.1.6). Catalysed by aconitate decarboxylase: Acod1 (121463388).
  Citrate <=> beta-Citryl-L-glutamate. ATP + Citrate + L-Glutamate <=> ADP + Orthophosphate + beta-Citryl-L-glutamate (R10677, EC 6.3.1.17). Catalysed by beta-citrylglutamate/N-acetylaspartylglutamate synthase: Rimklb (121438947).
  3-Phospho-D-glyceroyl phosphate <=> 2,3-Bisphospho-D-glycerate (R01662, EC 5.4.2.4). Catalysed by bisphosphoglycerate/phosphoglycerate mutase: Bpgm.
  2,3-Bisphospho-D-glycerate <=> 3-Phospho-D-glycerate. 2,3-Bisphospho-D-glycerate + Protein histidine <=> 3-Phospho-D-glycerate + Protein N(tau)-phospho-L-histidine (R01516, EC 5.4.2.11). Catalysed by bisphosphoglycerate/phosphoglycerate mutase: Bpgm.
  2,3-Bisphospho-D-glycerate <=> 2-Phospho-D-glycerate. 2,3-Bisphospho-D-glycerate + H2O <=> 2-Phospho-D-glycerate + Orthophosphate (R09532, EC 3.1.3.80). Catalysed by multiple inositol-polyphosphate phosphatase / 2,3-bisphosphoglycerate 3-phosphatase: Minpp1 (121454556).
  D-Ribulose 5-phosphate <=> D-Ribulose. ATP + D-Ribulose <=> ADP + D-Ribulose 5-phosphate (R01526, EC 2.7.1.47). Catalysed by D-ribulokinase: Fggy (121448278).
  GTP <=> GMP. GTP + H2O <=> GMP + Diphosphate (R00426, EC 3.6.1.9). Catalysed by ectonucleotide pyrophosphatase/phosphodiesterase family member 1/3: Enpp3, Enpp1.
  GMP <=> GDP. GDP + H2O <=> GMP + Orthophosphate (R00328, EC 3.6.1.5, 3.6.1.6). Catalysed by apyrase: Entpd1, Entpd8, Entpd3; ectonucleoside triphosphate diphosphohydrolase 5/6: Entpd5 (121452123), Entpd6 (121460296); soluble calcium-activated nucleotidase 1: Cant1 (121436207); ectonucleoside triphosphate diphosphohydrolase 4: Entpd4 (121461457).
  GDP <=> GTP. GTP + H2O <=> GDP + Orthophosphate (R00335, EC 3.6.1.5). Catalysed by apyrase: Entpd1, Entpd8, Entpd3.
  Guanosine 3'-diphosphate 5'-triphosphate <=> Guanosine 3',5'-bis(diphosphate). Guanosine 3'-diphosphate 5'-triphosphate + H2O <=> Guanosine 3',5'-bis(diphosphate) + Orthophosphate (R03409, EC 3.6.1.11). Catalysed by exopolyphosphatase: 121437871, 121450569.
  Guanosine 3',5'-bis(diphosphate) <=> GDP. Guanosine 3',5'-bis(diphosphate) + H2O <=> GDP + Diphosphate (R00336, EC 3.1.7.2). Catalysed by guanosine-3',5'-bis(diphosphate) 3'-pyrophosphohydrolase: Hddc3 (121453330).
  GDP <=> GTP. GTP + Pyruvate <=> GDP + Phosphoenolpyruvate (R00430, EC 2.7.1.40). Catalysed by pyruvate kinase: 121446439, Pkm; pyruvate kinase isozymes R/L: Pklr.
  GTP <=> 3',5'-Cyclic GMP. GTP <=> 3',5'-Cyclic GMP + Diphosphate (R00434, EC 4.6.1.1, 4.6.1.2). Catalysed by adenylate cyclase 1: Adcy1 (121459308); adenylate cyclase 2: Adcy2 (121433645); adenylate cyclase 3: 121439713, 121439725; adenylate cyclase 4: Adcy4 (121434995); adenylate cyclase 5: Adcy5 (121461694); adenylate cyclase 6: Adcy6 (121441427); adenylate cyclase 7: Adcy7 (121446853); adenylate cyclase 8: Adcy8 (121461516); adenylate cyclase 9: Adcy9 (121463621); adenylate cyclase 10: Adcy10 (121455092); guanylate cyclase soluble subunit alpha: Gucy1a2 (121432285), Gucy1a1 (121452870); guanylate cyclase soluble subunit beta: Gucy1b1 (121452993), 121458314; heat-stable enterotoxin receptor: Gucy2c (121437718); guanylate cyclase 2D/E: 121452679, Gucy2d (121456935), 121458641; guanylate cyclase 2F: 121436883, 121437210; atrial natriuretic peptide receptor 1: Npr1 (121450605); atrial natriuretic peptide receptor 2: Npr2 (121458452).
  3',5'-Cyclic GMP <=> GMP. 3',5'-Cyclic GMP + H2O <=> GMP (R01234, EC 3.1.4.17, 3.1.4.35). Catalysed by rod cGMP-specific 3',5'-cyclic phosphodiesterase subunit alpha: Pde6a (121440634); cGMP-inhibited 3',5'-cyclic phosphodiesterase B: Pde3b (121457850); dual 3',5'-cyclic-AMP and -GMP phosphodiesterase 11: 121439071, Pde11a (121439302); calcium/calmodulin-dependent 3',5'-cyclic nucleotide phosphodiesterase: Pde1a (121439269), Pde1c (121439705), Pde1b (121459281); rod cGMP-specific 3',5'-cyclic phosphodiesterase subunit beta: Pde6b (121433634); cone cGMP-specific 3',5'-cyclic phosphodiesterase subunit alpha': Pde6c (121454353); retinal rod rhodopsin-sensitive cGMP 3',5'-cyclic phosphodiesterase subunit delta: Pde6d (121447165); retinal rod rhodopsin-sensitive cGMP 3',5'-cyclic phosphodiesterase subunit gamma: 121444135, 121444650; retinal cone rhodopsin-sensitive cGMP 3',5'-cyclic phosphodiesterase subunit gamma: Pde6h (121442982); high affinity cGMP-specific 3',5'-cyclic phosphodiesterase 9: Pde9a (121435350); cGMP-specific 3',5'-cyclic phosphodiesterase: Pde5a (121446406); cGMP-dependent 3',5'-cyclic phosphodiesterase: Pde2a (121463644); cAMP and cAMP-inhibited cGMP 3',5'-cyclic phosphodiesterase 10: Pde10a (121466393); cGMP-inhibited 3',5'-cyclic phosphodiesterase A: Pde3a (121442472).
  Guanine <=> GMP. GMP + Diphosphate <=> Guanine + 5-Phospho-alpha-D-ribose 1-diphosphate (R01229, EC 2.4.2.8). Catalysed by hypoxanthine phosphoribosyltransferase: 121437399, 121437529.
  Xanthine <=> Xanthosine 5'-phosphate. Xanthosine 5'-phosphate + Diphosphate <=> Xanthine + 5-Phospho-alpha-D-ribose 1-diphosphate (R02142, EC 2.4.2.8). Catalysed by hypoxanthine phosphoribosyltransferase: 121437399, 121437529.
  Xanthosine 5'-phosphate <=> Xanthosine. Xanthosine 5'-phosphate + H2O <=> Xanthosine + Orthophosphate (R02719, EC 3.1.3.5). Catalysed by 5'-nucleotidase: Nt5c, Nt5c1b, Nt5c1a, Nt5c2, Nt5m; 5'-nucleotidase: Nt5e.
  Xanthosine <=> Xanthine. Xanthosine + Orthophosphate <=> Xanthine + alpha-D-Ribose 1-phosphate (R02297, EC 2.4.2.1). Catalysed by purine-nucleoside phosphorylase: Pnp.
  1-Methylxanthine <=> 1,7-Dimethylxanthine. 1,7-Dimethylxanthine <=> 1-Methylxanthine (R07943, EC 1.14.14.1). Catalysed by cytochrome P450 family 1 subfamily A2: 121445350, 121445351, 121445352.
  1,7-Dimethylxanthine <=> 1,7-Dimethyluric acid (R07945, EC 1.14.14.1). Catalysed by cytochrome P450 family 1 subfamily A2: 121445350, 121445351, 121445352.
  1,7-Dimethylxanthine <=> 1,7-Dimethyluric acid. 1,7-Dimethylxanthine + Oxygen + H2O <=> 1,7-Dimethyluric acid + Hydrogen peroxide (R07977, EC 1.17.3.2). Catalysed by xanthine dehydrogenase/oxidase: Xdh.
  dGTP <=> dGMP. dGTP + H2O <=> dGMP + Diphosphate (R01855, EC 3.6.1.-). Catalysed by XTP/dITP diphosphohydrolase: Itpa (121460177).
  Deoxyguanosine <=> dGMP. ATP + Deoxyguanosine <=> ADP + dGMP (R01967, EC 2.7.1.113). Catalysed by deoxycitidine/deoxyadenosine/deoxyguanosine kinase: Dck (121460619); deoxyguanosine kinase: Dguok (121438310).
  Deoxyguanosine <=> dGMP. dGMP + H2O <=> Deoxyguanosine + Orthophosphate (R01968, EC 3.1.3.5, 3.1.3.89). Catalysed by 5'-nucleotidase: Nt5c, Nt5c1b, Nt5c1a, Nt5c2, Nt5m; 5'-deoxynucleotidase: Hddc2 (121449430); 5'-nucleotidase: Nt5e.
  Deoxyguanosine <=> Guanine. Deoxyguanosine + Orthophosphate <=> Guanine + 2-Deoxy-D-ribose 1-phosphate (R01969, EC 2.4.2.1). Catalysed by purine-nucleoside phosphorylase: Pnp.
  Dihydrofolate <=> Folate. Dihydrofolate + NAD+ <=> Folate + NADH + H+ (R02235, EC 1.5.1.3). Catalysed by dihydrofolate reductase: Dhfr.
  Folate <=> Tetrahydrofolate. Tetrahydrofolate + 2 NAD+ <=> Folate + 2 NADH + 2 H+ (R00937, EC 1.5.1.3). Catalysed by dihydrofolate reductase: Dhfr.
  Tetrahydrofolate <=> 10-Formyltetrahydrofolate. 10-Formyltetrahydrofolate + NADP+ + H2O <=> Tetrahydrofolate + CO2 + NADPH + H+ (R00941, EC 1.5.1.6). Catalysed by formyltetrahydrofolate dehydrogenase: Aldh1l1 (121440478), 121462323.
  5,10-Methylenetetrahydrofolate <=> 5-Methyltetrahydrofolate. 5-Methyltetrahydrofolate + NADP+ <=> 5,10-Methylenetetrahydrofolate + NADPH + H+ (R01224, EC 1.5.1.53). Catalysed by methylenetetrahydrofolate reductase (NADPH): Mthfr (121441775), 121447985.
  Tetrahydrofolate <=> Folinic acid. Folinic acid + L-Glutamate <=> Tetrahydrofolate + N-Formyl-L-glutamate (R03189, EC 2.1.2.5). Catalysed by glutamate formiminotransferase / formiminotetrahydrofolate cyclodeaminase: Ftcd.
  Folinic acid <=> 5,10-Methenyltetrahydrofolate. ATP + Folinic acid + H+ <=> ADP + Orthophosphate + 5,10-Methenyltetrahydrofolate (R02301, EC 6.3.3.2). Catalysed by 5-formyltetrahydrofolate cyclo-ligase: Mthfs (121444756).
  5,10-Methenyltetrahydrofolate <=> 5-Formiminotetrahydrofolate. 5-Formiminotetrahydrofolate + H+ <=> 5,10-Methenyltetrahydrofolate + Ammonia (R02302, EC 4.3.1.4). Catalysed by glutamate formiminotransferase / formiminotetrahydrofolate cyclodeaminase: Ftcd.
  Tetrahydrofolate <=> 10-Formyltetrahydrofolate. L-Methionyl-tRNA + 10-Formyltetrahydrofolate <=> Tetrahydrofolate + N-Formylmethionyl-tRNA (R03940, EC 2.1.2.9). Catalysed by methionyl-tRNA formyltransferase: Mtfmt (121466132).
  Tetrahydrofolate <=> 5,10-Methenyltetrahydrofolate. 5'-Phosphoribosylglycinamide + 5,10-Methenyltetrahydrofolate + H2O <=> 5'-Phosphoribosyl-N-formylglycinamide + Tetrahydrofolate (R04326, EC 2.1.2.2). Catalysed by phosphoribosylamine--glycine ligase / phosphoribosylglycinamide formyltransferase / phosphoribosylformylglycinamidine cyclo-ligase: 121444517, Gart.
  Folate <=> Tetrahydrofolate. Tetrahydrofolate + 2 NADP+ <=> Folate + 2 NADPH + 2 H+ (R00940, EC 1.5.1.3). Catalysed by dihydrofolate reductase: Dhfr.
  Dihydrofolate <=> Folate. Dihydrofolate + NADP+ <=> Folate + NADPH + H+ (R02236, EC 1.5.1.3). Catalysed by dihydrofolate reductase: Dhfr.
  L-Methionine <=> 4-Methylthio-2-oxobutanoic acid. L-Methionine + H2O + Oxygen <=> 4-Methylthio-2-oxobutanoic acid + Ammonia + Hydrogen peroxide (R00648, EC 1.4.3.2). Catalysed by L-amino-acid oxidase: 121442718, 121444808, 121447825, 121456358, Il4i1.
  Methanethiol <=> Hydrogen sulfide. Methanethiol + Oxygen + H2O <=> Hydrogen sulfide + Formaldehyde + Hydrogen peroxide (R01851, EC 1.8.3.4). Catalysed by methanethiol oxidase: 121437909, 121437949, 121450602, 121450749.
  Thiosulfate <=> Sulfite. Thiosulfate + Cyanide ion <=> Sulfite + Thiocyanate (R01931, EC 2.8.1.1). Catalysed by thiosulfate/3-mercaptopyruvate sulfurtransferase: Mpst, Tst.
  ADP <=> AMP. ADP + H2O <=> AMP + Orthophosphate (R00122, EC 3.6.1.5). Catalysed by apyrase: Entpd1, Entpd8, Entpd3.
  AMP <=> Adenosine. ATP + Adenosine <=> ADP + AMP (R00185, EC 2.7.1.20). Catalysed by adenosine kinase: Adk (121438602).
  Adenosine <=> Adenine. Adenosine + Orthophosphate <=> Adenine + alpha-D-Ribose 1-phosphate (R01561, EC 2.4.2.1). Catalysed by purine-nucleoside phosphorylase: Pnp; purine-nucleoside/S-methyl-5'-thioadenosine phosphorylase / adenosine deaminase: Lacc1.
  AMP <=> Adenine. AMP + Diphosphate <=> Adenine + 5-Phospho-alpha-D-ribose 1-diphosphate (R00190, EC 2.4.2.7). Catalysed by adenine phosphoribosyltransferase: Aprt (121447289).
  P1,P4-Bis(5'-adenosyl)tetraphosphate <=> ATP. P1,P4-Bis(5'-adenosyl)tetraphosphate + H2O <=> ATP + AMP (R00184, EC 3.6.1.17). Catalysed by bis(5'-nucleosidyl)-tetraphosphatase: Nudt2 (121458439).
  ATP <=> AMP. ATP + H2O <=> AMP + Diphosphate (R00087, EC 3.6.1.9). Catalysed by ectonucleotide pyrophosphatase/phosphodiesterase family member 1/3: Enpp3, Enpp1.
  ATP <=> 3',5'-Cyclic AMP. ATP <=> 3',5'-Cyclic AMP + Diphosphate (R00089, EC 4.6.1.1). Catalysed by adenylate cyclase 1: Adcy1; adenylate cyclase 2: Adcy2; adenylate cyclase 3: 121439713, 121439725; adenylate cyclase 4: Adcy4; adenylate cyclase 5: Adcy5; adenylate cyclase 6: Adcy6; adenylate cyclase 7: Adcy7; adenylate cyclase 8: Adcy8; adenylate cyclase 9: Adcy9; adenylate cyclase 10: Adcy10.
  3',5'-Cyclic AMP <=> AMP. 3',5'-Cyclic AMP + H2O <=> AMP (R00191, EC 3.1.4.17, 3.1.4.53). Catalysed by cAMP-specific phosphodiesterase 4: Pde4b (121447973), Pde4a (121451500), Pde4d (121455669), Pde4c (121462538); cGMP-inhibited 3',5'-cyclic phosphodiesterase B: Pde3b; dual 3',5'-cyclic-AMP and -GMP phosphodiesterase 11: 121439071, Pde11a; calcium/calmodulin-dependent 3',5'-cyclic nucleotide phosphodiesterase: Pde1a, Pde1c, Pde1b; cGMP-dependent 3',5'-cyclic phosphodiesterase: Pde2a; high affinity cAMP-specific 3',5'-cyclic phosphodiesterase 7: Pde7b (121449451), Pde7a (121458371); high affinity cAMP-specific and IBMX-insensitive 3',5'-cyclic phosphodiesterase 8: Pde8a (121447381), Pde8b (121455887); cAMP and cAMP-inhibited cGMP 3',5'-cyclic phosphodiesterase 10: Pde10a; cGMP-inhibited 3',5'-cyclic phosphodiesterase A: Pde3a.
  dATP <=> dADP. dATP + Pyruvate <=> dADP + Phosphoenolpyruvate (R01138, EC 2.7.1.40). Catalysed by pyruvate kinase: 121446439, Pkm; pyruvate kinase isozymes R/L: Pklr.
  dADP <=> dAMP. ATP + dAMP <=> ADP + dADP (R01547, EC 2.7.4.3). Catalysed by adenylate kinase: Ak7, Ak2, Ak4, Ak5, 121459916, Ak8, Ak1; adenylate kinase: 121433563, 121433657, Ak6; adenylate/nucleoside-diphosphate kinase: Ak9.
  dAMP <=> Deoxyadenosine. dAMP + H2O <=> Deoxyadenosine + Orthophosphate (R02088, EC 3.1.3.5, 3.1.3.89). Catalysed by 5'-nucleotidase: Nt5c, Nt5c1b, Nt5c1a, Nt5c2, Nt5m; 5'-deoxynucleotidase: Hddc2; 5'-nucleotidase: Nt5e.
  Deoxyadenosine <=> Deoxyinosine. Deoxyadenosine + H2O <=> Deoxyinosine + Ammonia (R02556, EC 3.5.4.4). Catalysed by adenosine deaminase: Ada.
  Deoxyadenosine <=> Adenine. Deoxyadenosine + Orthophosphate <=> Adenine + 2-Deoxy-D-ribose 1-phosphate (R02557, EC 2.4.2.1). Catalysed by purine-nucleoside phosphorylase: Pnp.
  dAMP <=> Deoxyadenosine. ATP + Deoxyadenosine <=> ADP + dAMP (R02089, EC 2.7.1.76). Catalysed by deoxycitidine/deoxyadenosine/deoxyguanosine kinase: Dck.
  Sulfite <=> Sulfate. Sulfite + Oxygen + H2O <=> Sulfate + Hydrogen peroxide (R00533, EC 1.8.3.1). Catalysed by sulfite oxidase: Suox (121459623).
  Hydrogen sulfide <=> S-Sulfanylglutathione. Hydrogen sulfide + Glutathione + Quinone <=> S-Sulfanylglutathione + Hydroquinone (R11929, EC 1.8.5.8). Catalysed by eukaryotic sulfide quinone oxidoreductase: Sqor (121465735).
  S-Sulfanylglutathione <=> Sulfite. S-Sulfanylglutathione + Oxygen + H2O <=> Glutathione + Sulfite (R08678, EC 1.13.11.18). Catalysed by sulfur dioxygenase: Ethe1 (121450150).
  Cob(I)yrinate a,c diamide <=> Adenosyl cobyrinate a,c diamide. Cob(I)yrinate a,c diamide + ATP <=> Adenosyl cobyrinate a,c diamide + Triphosphate (R05220, EC 2.5.1.17). Catalysed by cob(I)alamin adenosyltransferase: Mmab.
  1-(5'-Phosphoribosyl)-5-amino-4-imidazolecarboxamide <=> 5-Amino-4-imidazolecarboxyamide. 1-(5'-Phosphoribosyl)-5-amino-4-imidazolecarboxamide + Diphosphate <=> 5-Amino-4-imidazolecarboxyamide + 5-Phospho-alpha-D-ribose 1-diphosphate (R04378, EC 2.4.2.7). Catalysed by adenine phosphoribosyltransferase: Aprt.
  Hypoxanthine <=> Deoxyinosine. Deoxyinosine + Orthophosphate <=> Hypoxanthine + 2-Deoxy-D-ribose 1-phosphate (R02748, EC 2.4.2.1). Catalysed by purine-nucleoside phosphorylase: Pnp.
  IMP <=> Hypoxanthine. IMP + Diphosphate <=> Hypoxanthine + 5-Phospho-alpha-D-ribose 1-diphosphate (R01132, EC 2.4.2.8). Catalysed by hypoxanthine phosphoribosyltransferase: 121437399, 121437529.
  IMP <=> GMP. IMP + Ammonia + NADP+ <=> GMP + NADPH + H+ (R01134, EC 1.7.1.7). Catalysed by GMP reductase: Gmpr (121434030), Gmpr2 (121434934).
  Dimethylallyl diphosphate <=> tRNA containing 6-isopentenyladenosine. Dimethylallyl diphosphate + tRNA adenine <=> Diphosphate + tRNA containing 6-isopentenyladenosine (R01122, EC 2.5.1.75). Catalysed by tRNA dimethylallyltransferase: Trit1 (121448182).
  3-Methyl-2-oxobutanoic acid <=> [Dihydrolipoyllysine-residue (2-methylpropanoyl)transferase] S-(2-methylpropanoyl)dihydrolipoyllysine. 3-Methyl-2-oxobutanoic acid + Enzyme N6-(lipoyl)lysine <=> [Dihydrolipoyllysine-residue (2-methylpropanoyl)transferase] S-(2-methylpropanoyl)dihydrolipoyllysine + CO2 (R01701, EC 1.2.4.4). Catalysed by 2-oxoisovalerate dehydrogenase E1 component subunit alpha: Bckdha; 2-oxoisovalerate dehydrogenase E1 component subunit beta: Bckdhb.
  2-Oxobutanoate <=> 2-(alpha-Hydroxypropyl)thiamine diphosphate. 2-Oxobutanoate + Thiamin diphosphate <=> 2-(alpha-Hydroxypropyl)thiamine diphosphate + CO2 (R10996, EC 1.2.4.4). Catalysed by 2-oxoisovalerate dehydrogenase E1 component subunit alpha: Bckdha; 2-oxoisovalerate dehydrogenase E1 component subunit beta: Bckdhb.
  2-(alpha-Hydroxypropyl)thiamine diphosphate <=> Enzyme N6-(S-propyldihydrolipoyl)lysine. 2-(alpha-Hydroxypropyl)thiamine diphosphate + Enzyme N6-(lipoyl)lysine <=> Enzyme N6-(S-propyldihydrolipoyl)lysine + Thiamin diphosphate (R10997, EC 1.2.4.4). Catalysed by 2-oxoisovalerate dehydrogenase E1 component subunit alpha: Bckdha; 2-oxoisovalerate dehydrogenase E1 component subunit beta: Bckdhb.
  (S)-3-Methyl-2-oxopentanoic acid <=> [Dihydrolipoyllysine-residue (2-methylpropanoyl)transferase] S-(2-methylbutanoyl)dihydrolipoyllysine. (S)-3-Methyl-2-oxopentanoic acid + Enzyme N6-(lipoyl)lysine <=> [Dihydrolipoyllysine-residue (2-methylpropanoyl)transferase] S-(2-methylbutanoyl)dihydrolipoyllysine + CO2 (R04225, EC 1.2.4.4). Catalysed by 2-oxoisovalerate dehydrogenase E1 component subunit alpha: Bckdha; 2-oxoisovalerate dehydrogenase E1 component subunit beta: Bckdhb.
  (S)-2-Methylbutanoyl-CoA <=> [Dihydrolipoyllysine-residue (2-methylpropanoyl)transferase] S-(2-methylbutanoyl)dihydrolipoyllysine. (S)-2-Methylbutanoyl-CoA + Enzyme N6-(dihydrolipoyl)lysine <=> CoA + [Dihydrolipoyllysine-residue (2-methylpropanoyl)transferase] S-(2-methylbutanoyl)dihydrolipoyllysine (R03174, EC 2.3.1.168). Catalysed by 2-oxoisovalerate dehydrogenase E2 component (dihydrolipoyl transacylase): Dbt.
  D-Fructose <=> D-Fructose 6-phosphate. ATP + D-Fructose <=> ADP + D-Fructose 6-phosphate (R00760, EC 2.7.1.1). Catalysed by hexokinase: Hk2, Hk1, Hkdc1, Hk3.
  D-Fructose <=> D-Fructose 1-phosphate. ATP + D-Fructose <=> ADP + D-Fructose 1-phosphate (R00866, EC 2.7.1.3). Catalysed by ketohexokinase: 121432942, 121439688.
  D-Fructose 1-phosphate <=> Glycerone phosphate. D-Fructose 1-phosphate <=> Glycerone phosphate + D-Glyceraldehyde (R02568, EC 4.1.2.13). Catalysed by fructose-bisphosphate aldolase, class I: 121432469, 121439036, 121441911, Aldob, Aldoc, Aldoa.
  alpha-D-Glucose <=> beta-D-Glucose (R01602, EC 5.1.3.3). Catalysed by aldose 1-epimerase: Galm.
  beta-D-Glucose <=> beta-D-Glucose 6-phosphate. ATP + beta-D-Glucose <=> ADP + beta-D-Glucose 6-phosphate (R01600, EC 2.7.1.1, 2.7.1.2). Catalysed by hexokinase: Hk2, Hk1, Hkdc1, Hk3; glucokinase: Gck.
  beta-D-Glucose <=> beta-D-Glucose 6-phosphate. beta-D-Glucose + ADP <=> beta-D-Glucose 6-phosphate + AMP (R09086, EC 2.7.1.147). Catalysed by ADP-dependent glucokinase: Adpgk.
  alpha-D-Glucose <=> Dextrin. Dextrin + H2O <=> D-Glucose + Dextrin (R01791, EC 3.2.1.10, 3.2.1.3). Catalysed by sucrase-isomaltase: Si (121452871); maltase-glucoamylase: Mgam (121435540), Mgam2 (121435541).
  alpha-D-Glucose 6-phosphate <=> alpha-D-Glucose. alpha-D-Glucose 6-phosphate + H2O <=> alpha-D-Glucose + Orthophosphate (R01788, EC 3.1.3.9). Catalysed by glucose-6-phosphatase: G6pc3 (121435992), G6pc1 (121442435).
  (Man)1 (Ser/Thr)1 <=> (GlcNAc)1 (Man)1 (Ser/Thr)1. UDP-N-acetyl-D-glucosamine + G13027 <=> UDP + G13026 (R07619, EC 2.4.1.-). Catalysed by beta-1,2-N-acetylglucosaminyltransferase: Pomgnt1 (121448138).
  (GlcNAc)1 (Man)1 (Ser/Thr)1 <=> (GlcNAc)2 (Man)1 (Ser/Thr)1. UDP-N-acetyl-D-glucosamine + G13026 <=> UDP + G13028 (R07621, EC 2.4.1.-). Catalysed by mannosyl alpha-1,6-glycoprotein beta-1,6-N-acetyl-glucosaminyltransferase, isozyme B: Mgat5b.
  CTP <=> CMP. CTP + H2O <=> CMP + Diphosphate (R00515, EC 3.6.1.9). Catalysed by ectonucleotide pyrophosphatase/phosphodiesterase family member 1/3: Enpp3, Enpp1.
  CMP <=> Cytidine. CMP + H2O <=> Cytidine + Orthophosphate (R00511, EC 3.1.3.5, 3.1.3.91). Catalysed by 5'-nucleotidase: Nt5c, Nt5c1b, Nt5c1a, Nt5c2, Nt5m; 5'-nucleotidase: Nt5e; 7-methylguanosine nucleotidase: Nt5c3a (121439719), Nt5c3b (121442424).
  Cytidine <=> Uridine. Cytidine + H2O <=> Uridine + Ammonia (R01878, EC 3.5.4.5). Catalysed by cytidine deaminase: Cda (121448514).
  Malonate <=> Malonyl-CoA. ATP + Malonate + CoA <=> AMP + Diphosphate + Malonyl-CoA (R12300, EC 6.2.1.76, 6.2.1.-). Catalysed by malonyl-CoA/methylmalonyl-CoA synthetase: Acsf3.
  CMP <=> Cytidine. ATP + Cytidine <=> ADP + CMP (R00513, EC 2.7.1.48). Catalysed by uridine kinase: Uckl1 (121440785), Uck2 (121455125), Uck1 (121462649).
  CMP <=> Cytidine. UTP + Cytidine <=> UDP + CMP (R00516). Catalysed by uridine kinase: Uckl1, Uck2, Uck1.
  CMP <=> Cytidine. GTP + Cytidine <=> GDP + CMP (R00517, EC 2.7.1.48). Catalysed by uridine kinase: Uckl1, Uck2, Uck1.
  CMP <=> Cytidine. dATP + Cytidine <=> dADP + CMP (R01548). Catalysed by uridine kinase: Uckl1, Uck2, Uck1.
  CMP <=> Cytidine. dGTP + Cytidine <=> dGDP + CMP (R02091). Catalysed by uridine kinase: Uckl1, Uck2, Uck1.
  CMP <=> Cytidine. dCTP + Cytidine <=> dCDP + CMP (R02371). Catalysed by uridine kinase: Uckl1, Uck2, Uck1.
  CMP <=> Cytidine. dUTP + Cytidine <=> dUDP + CMP (R02372). Catalysed by uridine kinase: Uckl1, Uck2, Uck1.
  CTP <=> CDP. CTP + H2O <=> CDP + Orthophosphate (R00569, EC 3.6.1.5). Catalysed by apyrase: Entpd1, Entpd8, Entpd3.
  CDP <=> CMP. ATP + CMP <=> ADP + CDP (R00512, EC 2.7.4.14). Catalysed by UMP-CMP kinase: Cmpk1; UMP-CMP kinase 2, mitochondrial: Cmpk2.
  CDP <=> CMP. CDP + H2O <=> CMP + Orthophosphate (R00514, EC 3.6.1.5). Catalysed by apyrase: Entpd1, Entpd8, Entpd3.
  dCTP <=> dCMP. dCTP + H2O <=> dCMP + Diphosphate (R01668, EC 3.6.1.12). Catalysed by dCTP diphosphatase: Dctpp1 (121457746).
  UTP <=> UDP. UTP + H2O <=> UDP + Orthophosphate (R00159, EC 3.6.1.5). Catalysed by apyrase: Entpd1, Entpd8, Entpd3.
  dUDP <=> dUMP. ATP + dUMP <=> ADP + dUDP (R02098, EC 2.7.4.9). Catalysed by dTMP kinase: 121433470.
  dUMP <=> dCMP. dCMP + H2O <=> dUMP + Ammonia (R01663, EC 3.5.4.12). Catalysed by dCMP deaminase: Dctd (121462288).
  L-Lysine + Biotin <=> Biocytin. Biocytin + H2O <=> Biotin + L-Lysine (R01077, EC 3.5.1.12). Catalysed by biotinidase: Btd (121455239).
  D-Proline <=> 1-Pyrroline-2-carboxylate. D-Proline + Oxygen <=> 1-Pyrroline-2-carboxylate + Hydrogen peroxide (R02894, EC 1.4.3.3). Catalysed by D-amino-acid oxidase: Dao.
  Cadaverine <=> 5-Aminopentanal. Cadaverine + H2O + Oxygen <=> 5-Aminopentanal + Ammonia + Hydrogen peroxide (R06740, EC 1.4.3.21). Catalysed by primary-amine oxidase: Aoc3 (121442471), 121442502, 121442506.
  (S)-2,3,4,5-Tetrahydropyridine-2-carboxylate <=> L-Pipecolate. L-Pipecolate + Oxygen <=> (S)-2,3,4,5-Tetrahydropyridine-2-carboxylate + Hydrogen peroxide (R02204, EC 1.5.3.7). Catalysed by sarcosine oxidase / L-pipecolate oxidase: Pipox.
  L-Serine <=> D-Serine (R00589, EC 5.1.1.18). Catalysed by serine racemase: Srr (121456115).
  L-Serine <=> Dehydroalanine. L-Serine <=> Dehydroalanine + H2O (R00590, EC 4.3.1.17). Catalysed by L-serine/L-threonine ammonia-lyase: Sdsl, Sds.
  L-Serine <=> L-Cysteine. L-Serine + Hydrogen sulfide <=> L-Cysteine + H2O (R00891, EC 4.2.1.22). Catalysed by cystathionine beta-synthase: Cbs.
  L-Serine <=> 5,10-Methylenetetrahydromethanopterin. L-Serine + 5,6,7,8-Tetrahydromethanopterin <=> 5,10-Methylenetetrahydromethanopterin + Glycine + H2O (R09099, EC 2.1.2.1). Catalysed by glycine hydroxymethyltransferase: Shmt1, Shmt2.
  Chitin <=> N-Acetyl-D-glucosamine. Chitin + H2O <=> N-Acetyl-D-glucosamine + Chitin (R01206, EC 3.2.1.14). Catalysed by chitinase: 121433813, 121437881, 121437885, 121437886, 121437978, 121446195, Chit1 (121446207), 121446226, 121446235, 121449135.
  N-Acetyl-D-glucosamine <=> N-Acetyl-D-mannosamine (R01207, EC 5.1.3.8). Catalysed by N-acylglucosamine 2-epimerase: 121437172, 121440298.
  Chitin <=> Chitobiose. Chitin + H2O <=> Chitobiose + Chitin (R02334, EC 3.2.1.14). Catalysed by chitinase: 121433813, 121437881, 121437885, 121437886, 121437978, 121446195, Chit1, 121446226, 121446235, 121449135.
  Chitobiose <=> N-Acetyl-D-glucosamine. Chitobiose + H2O <=> 2 N-Acetyl-D-glucosamine (R00022, EC 3.2.1.52). Catalysed by hexosaminidase: Hexb, Hexa.
  Uroporphyrinogen I <=> Coproporphyrinogen I. Uroporphyrinogen I <=> Coproporphyrinogen I + 4 CO2 (R04972, EC 4.1.1.37). Catalysed by uroporphyrinogen decarboxylase: Urod.
  Heme <=> Biliverdin. Heme + 3 [Reduced NADPH---hemoprotein reductase] + 3 Oxygen <=> Biliverdin + CO + Fe2+ + 3 [Oxidized NADPH---hemoprotein reductase] + 3 H2O (R00311, EC 1.14.14.18). Catalysed by heme oxygenase 1: Hmox1 (121455822); heme oxygenase 2: Hmox2 (121463617).
  Heme <=> Heme O. Heme + H2O + trans,trans-Farnesyl diphosphate <=> Heme O + Diphosphate (R07411, EC 2.5.1.141). Catalysed by heme o synthase: 121457179.
  Heme O <=> Heme A. Heme O + H2O + 2 Acceptor <=> Heme A + 2 Reduced acceptor (R07412, EC 1.17.99.9). Catalysed by heme a synthase: Cox15 (121454628).
  L-Proline <=> Hydroxyproline. L-Proline + 2-Oxoglutarate + Oxygen <=> Hydroxyproline + Succinate + CO2 (R01252, EC 1.14.11.2). Catalysed by prolyl 4-hydroxylase: 121449977, P4ha1 (121450807), P4ha2 (121456972), 121458988.
  Hydroxyproline <=> L-1-Pyrroline-3-hydroxy-5-carboxylate. Hydroxyproline + NAD+ <=> L-1-Pyrroline-3-hydroxy-5-carboxylate + NADH + H+ (R03291, EC 1.5.1.2). Catalysed by pyrroline-5-carboxylate reductase: Pycr2, 121444114, 121444629, Pycr3.
  Hydroxyproline <=> L-1-Pyrroline-3-hydroxy-5-carboxylate. Hydroxyproline + NADP+ <=> L-1-Pyrroline-3-hydroxy-5-carboxylate + NADPH + H+ (R03293, EC 1.5.1.2). Catalysed by pyrroline-5-carboxylate reductase: Pycr2, 121444114, 121444629, Pycr3.
  Hydroxyproline <=> L-1-Pyrroline-3-hydroxy-5-carboxylate. Hydroxyproline + Quinone <=> L-1-Pyrroline-3-hydroxy-5-carboxylate + Hydroquinone (R03295, EC 1.5.5.3). Catalysed by hydroxyproline dehydrogenase: Prodh2 (121449990).

The pathway described above: Metabolic pathways - Microtus oregoni (creeping vole)
KEGG pathway morg01100
